One subsystem of Path2Models BMID000000140265, a genome-scale metabolic model of Leuconostoc gasicomitatum (strain DSM 15947 / CECT 5767 / JCM 12535 / LMG 18811 / TB1-10): 47 reactions and 13 genes.
The model assigns no subsystems; reactions are grouped by the KEGG pathway of their KEGG reaction, so a group may be only a fragment of its pathway. Arrows are two-way because the pipeline did not curate directions.

- H(+) + NADH(2-) + trans-Hexadec-2-enoyl-[acp] <=> NAD(+) + palmitoyl-[acyl-carrier protein] in the intracellular. Hexadecanoyl-[acyl-carrier protein]:malonyl-CoA C-acyltransferase(decarboxylating, oxoacyl- and enoyl-reducing) (EC 1.3.1.9, 2.3.1.86), encoded by LEGAS_RS07520 [LEGAS_1515]. KEGG R04969.
- CO(2) + 3-Oxostearoyl-[acp] + holo-[acyl-carrier protein] <=> carboxyacetyl-[acyl-carrier protein] + palmitoyl-[acyl-carrier protein] in the intracellular. R07762 (EC 2.3.1.179, 2.3.1.199, 2.3.1.41), encoded by fabF [LEGAS_1512]. KEGG R07762.
- H2O + palmitoyl-[acyl-carrier protein] <=> H(+) + palmitate + holo-[acyl-carrier protein] in the intracellular. Oleoyl-[acyl-carrier protein] hydrolase (EC 2.3.1.85, 3.1.2.14), encoded by LEGAS_RS01830 [LEGAS_0371]. KEGG R01706.
- stearate + holo-[acyl-carrier protein] <=> Octadecanoyl-[acyl-carrier protein] + H2O in the intracellular. R08163 (EC 3.1.2.14), encoded by LEGAS_RS01830 [LEGAS_0371]. KEGG R08163.
- H(+) + NADH(2-) + (2E)-Octadecenoyl-[acp] <=> Octadecanoyl-[acyl-carrier protein] + NAD(+) in the intracellular. R07765 (EC 1.3.1.93), encoded by LEGAS_RS07520 [LEGAS_1515]. KEGG R07765.
- H(+) + NADH(2-) + trans-Tetradec-2-enoyl-[acp] <=> myristoyl-[acyl-carrier protein] + NAD(+) in the intracellular. Tetradecanoyl-[acyl-carrier protein]:malonyl-CoA C-acyltransferase(decarboxylating, oxoacyl- and enoyl-reducing) (EC 1.3.1.9, 2.3.1.86), encoded by LEGAS_RS07520 [LEGAS_1515]. KEGG R04966.
- H2O + myristoyl-[acyl-carrier protein] <=> H(+) + myristate + holo-[acyl-carrier protein] in the intracellular. R08159 (EC 3.1.2.14), encoded by LEGAS_RS01830 [LEGAS_0371]. KEGG R08159.
- oleate + holo-[acyl-carrier protein] <=> Oleoyl-[acyl-carrier protein] + H2O in the intracellular. Oleoyl-[acyl-carrier-protein] hydrolase (EC 3.1.2.14), encoded by LEGAS_RS01830 [LEGAS_0371]. KEGG R02814.
- H2O + a dodecanoyl-[acp] <=> H(+) + laurate + holo-[acyl-carrier protein] in the intracellular. Dodecanoyl-[acyl-carrier-protein] hydrolase (EC 3.1.2.14, 3.1.2.21), encoded by LEGAS_RS01830 [LEGAS_0371]. KEGG R04014.
- CoA + acetyl-[acyl-carrier protein] <=> acetyl-CoA(4-) + holo-[acyl-carrier protein] in the intracellular. acetyl-CoA:[acyl-carrier-protein] S-acetyltransferase (EC 2.3.1.179, 2.3.1.180, 2.3.1.38, 2.3.1.41, 2.3.1.85, 2.3.1.86), encoded by LEGAS_RS07530 [LEGAS_1517] or LEGAS_RS08200 [LEGAS_1653]. KEGG R01624.
- acetyl-[acyl-carrier protein] + carboxyacetyl-[acyl-carrier protein] <=> acetoacetyl-[acyl-carrier protein] + CO(2) + holo-[acyl-carrier protein] in the intracellular. Acyl-[acyl-carrier-protein]:malonyl-[acyl-carrier-protein] C-acyltransferase (decarboxylating) (EC 2.3.1.179, 2.3.1.180, 2.3.1.41, 2.3.1.85, 2.3.1.86), encoded by LEGAS_RS07530 [LEGAS_1517] or LEGAS_RS08200 [LEGAS_1653] or fabF [LEGAS_1512]. KEGG R04355.
- CO(2) + 3-oxopalmitoyl-[acyl-carrier protein] + holo-[acyl-carrier protein] <=> carboxyacetyl-[acyl-carrier protein] + myristoyl-[acyl-carrier protein] in the intracellular. Tetradecanoyl-[acyl-carrier protein]:malonyl-[acyl-carrier-protein] C-acyltransferase (decarboxylating) (EC 2.3.1.179, 2.3.1.180, 2.3.1.41, 2.3.1.85, 2.3.1.86), encoded by fabF [LEGAS_1512]. KEGG R04968.
- CO(2) + 3-Oxotetradecanoyl-[acp] + holo-[acyl-carrier protein] <=> carboxyacetyl-[acyl-carrier protein] + a dodecanoyl-[acp] in the intracellular. dodecanoyl-[acyl-carrier-protein]:malonyl-[acyl-carrier-protein] C-acyltransferase (decarboxylating) (EC 2.3.1.179, 2.3.1.180, 2.3.1.41, 2.3.1.85, 2.3.1.86), encoded by fabF [LEGAS_1512]. KEGG R04726.
- H(+) + NADH(2-) + trans-Dodec-2-enoyl-[acp] <=> a dodecanoyl-[acp] + NAD(+) in the intracellular. Dodecanoyl-[acyl-carrier protein]:malonyl-CoA C-acyltransferase(decarboxylating, oxoacyl- and enoyl-reducing) (EC 1.3.1.9, 2.3.1.86), encoded by LEGAS_RS07520 [LEGAS_1515]. KEGG R04724.
- H(+) + trans-Dodec-2-enoyl-[acp] + NADPH <=> NADP(+) + a dodecanoyl-[acp] in the intracellular. Dodecanoyl-[acyl-carrier protein]: malonyl-CoA C-acyltransferase(decarboxylating, oxoacyl- and enoyl-reducing and thioester-hydrolysing) (EC 1.3.1.10, 2.3.1.85), encoded by LEGAS_RS07520 [LEGAS_1515]. KEGG R04725.
- H(+) + 3-Oxostearoyl-[acp] + NADPH <=> 3-Hydroxyoctadecanoyl-[acp] + NADP(+) in the intracellular. R07763 (EC 1.1.1.100), encoded by fabG [LEGAS_0462] or LEGAS_RS05075 [LEGAS_1019] or fabG [LEGAS_1513]. KEGG R07763.
- H2O + (2E)-Octadecenoyl-[acp] <=> 3-Hydroxyoctadecanoyl-[acp] in the intracellular. R07764 (EC 4.2.1.134), encoded by fabZ [LEGAS_1510] or fabZ [LEGAS_1519]. KEGG R07764.
- H(+) + 3-oxopalmitoyl-[acyl-carrier protein] + NADPH <=> (3R)-3-Hydroxypalmitoyl-[acyl-carrier protein] + NADP(+) in the intracellular. (3R)-3-Hydroxypalmitoyl-[acyl-carrier-protein]:NADP+ oxidoreductase (EC 1.1.1.100, 2.3.1.85, 2.3.1.86), encoded by fabG [LEGAS_0462] or LEGAS_RS05075 [LEGAS_1019] or fabG [LEGAS_1513]. KEGG R04543.
- H2O + trans-Hexadec-2-enoyl-[acp] <=> (3R)-3-Hydroxypalmitoyl-[acyl-carrier protein] in the intracellular. (3R)-3-Hydroxypalmitoyl-[acyl-carrier-protein] hydro-lyase (EC 2.3.1.85, 2.3.1.86, 4.2.1.59, 4.2.1.61), encoded by fabZ [LEGAS_1510] or fabZ [LEGAS_1519]. KEGG R04544.
- H(+) + 3-Oxotetradecanoyl-[acp] + NADPH <=> (3R)-3-Hydroxytetradecanoyl-[acyl-carrier protein] + NADP(+) in the intracellular. (3R)-3-Hydroxytetradecanoyl-[acyl-carrier-protein]:NADP+ oxidoreductase (EC 1.1.1.100, 2.3.1.85, 2.3.1.86), encoded by fabG [LEGAS_0462] or LEGAS_RS05075 [LEGAS_1019] or fabG [LEGAS_1513]. KEGG R04566.
- H2O + trans-Tetradec-2-enoyl-[acp] <=> (3R)-3-Hydroxytetradecanoyl-[acyl-carrier protein] in the intracellular. (3R)-3-Hydroxypalmitoyl-[acyl-carrier-protein] hydro-lyase (EC 2.3.1.85, 2.3.1.86, 4.2.1.59, 4.2.1.61), encoded by fabZ [LEGAS_1510] or fabZ [LEGAS_1519]. KEGG R04568.
- H(+) + 3-Oxododecanoyl-[acp] + NADPH <=> (R)-3-Hydroxydodecanoyl-[acp] + NADP(+) in the intracellular. (3R)-3-Hydroxydodecanoyl-[acyl-carrier-protein]:NADP+ oxidoreductase (EC 1.1.1.100, 2.3.1.85, 2.3.1.86), encoded by fabG [LEGAS_0462] or LEGAS_RS05075 [LEGAS_1019] or fabG [LEGAS_1513]. KEGG R04964.
- H2O + trans-Dodec-2-enoyl-[acp] <=> (R)-3-Hydroxydodecanoyl-[acp] in the intracellular. (3R)-3-Hydroxybutanoyl-[acyl-carrier-protein] hydro-lyase (EC 2.3.1.85, 2.3.1.86, 4.2.1.58, 4.2.1.59, 4.2.1.60, 4.2.1.61), encoded by fabZ [LEGAS_1510] or fabZ [LEGAS_1519]. KEGG R04965.
- H(+) + 3-Oxodecanoyl-[acp] + NADPH <=> (3R)-3-Hydroxydecanoyl-[acyl-carrier protein] + NADP(+) in the intracellular. (3R)-3-Hydroxydecanoyl-[acyl-carrier-protein]:NADP+ oxidoreductase (EC 1.1.1.100, 2.3.1.85, 2.3.1.86), encoded by fabG [LEGAS_0462] or LEGAS_RS05075 [LEGAS_1019] or fabG [LEGAS_1513]. KEGG R04534.
- H2O + trans-Dec-2-enoyl-[acp] <=> (3R)-3-Hydroxydecanoyl-[acyl-carrier protein] in the intracellular. (3R)-3-Hydroxybutanoyl-[acyl-carrier-protein] hydro-lyase (EC 2.3.1.85, 2.3.1.86, 4.2.1.58, 4.2.1.59, 4.2.1.60, 4.2.1.61), encoded by fabZ [LEGAS_1510] or fabZ [LEGAS_1519]. KEGG R04535.
- H(+) + 3-Oxooctanoyl-[acp] + NADPH <=> (3R)-3-Hydroxyoctanoyl-[acyl-carrier protein] + NADP(+) in the intracellular. (3R)-3-Hydroxyoctanoyl-[acyl-carrier-protein]:NADP+ oxidoreductase (EC 1.1.1.100, 2.3.1.85, 2.3.1.86), encoded by fabG [LEGAS_0462] or LEGAS_RS05075 [LEGAS_1019] or fabG [LEGAS_1513]. KEGG R04536.
- H2O + trans-Oct-2-enoyl-[acp] <=> (3R)-3-Hydroxyoctanoyl-[acyl-carrier protein] in the intracellular. (3R)-3-Hydroxybutanoyl-[acyl-carrier-protein] hydro-lyase (EC 2.3.1.85, 2.3.1.86, 4.2.1.58, 4.2.1.59, 4.2.1.61), encoded by fabZ [LEGAS_1510] or fabZ [LEGAS_1519]. KEGG R04537.
- H(+) + 3-Oxohexanoyl-[acp] + NADPH <=> (R)-3-Hydroxyhexanoyl-[acp] + NADP(+) in the intracellular. (3R)-3-Hydroxyhexanoyl-[acyl-carrier-protein]:NADP+ oxidoreductase (EC 1.1.1.100, 2.3.1.85, 2.3.1.86), encoded by fabG [LEGAS_0462] or LEGAS_RS05075 [LEGAS_1019] or fabG [LEGAS_1513]. KEGG R04953.
- H2O + trans-Hex-2-enoyl-[acp] <=> (R)-3-Hydroxyhexanoyl-[acp] in the intracellular. (3R)-3-Hydroxybutanoyl-[acyl-carrier-protein] hydro-lyase (EC 2.3.1.85, 2.3.1.86, 4.2.1.58, 4.2.1.59), encoded by fabZ [LEGAS_1510] or fabZ [LEGAS_1519]. KEGG R04954.
- H(+) + acetoacetyl-[acyl-carrier protein] + NADPH <=> NADP(+) + (3R)-3-Hydroxybutanoyl-[acyl-carrier protein] in the intracellular. (3R)-3-Hydroxybutanoyl-[acyl-carrier protein]:NADP+ oxidoreductase (EC 1.1.1.100, 2.3.1.85, 2.3.1.86), encoded by fabG [LEGAS_0462] or LEGAS_RS05075 [LEGAS_1019] or fabG [LEGAS_1513]. KEGG R04533.
- H2O + But-2-enoyl-[acyl-carrier protein] <=> (3R)-3-Hydroxybutanoyl-[acyl-carrier protein] in the intracellular. (3R)-3-Hydroxybutanoyl-[acyl-carrier-protein] hydro-lyase (EC 4.2.1.58, 4.2.1.59), encoded by fabZ [LEGAS_1510] or fabZ [LEGAS_1519]. KEGG R04428.
- H(+) + trans-Hexadec-2-enoyl-[acp] + NADPH <=> NADP(+) + palmitoyl-[acyl-carrier protein] in the intracellular. Hexadecanoyl-[acyl-carrier protein:malonyl-CoA C-acyltransferase(decarboxylating, oxoacyl- and enoyl-reducing and thioester-hydrolysing) (EC 1.3.1.10, 2.3.1.85), encoded by LEGAS_RS07520 [LEGAS_1515]. KEGG R04970.
- H(+) + trans-Tetradec-2-enoyl-[acp] + NADPH <=> NADP(+) + myristoyl-[acyl-carrier protein] in the intracellular. Tetradecanoyl-[acyl-carrier protein]:malonyl-CoA C-acyltransferase(decarboxylating, oxoacyl- and enoyl-reducing and thioester-hydrolysing) (EC 1.3.1.10, 2.3.1.85), encoded by LEGAS_RS07520 [LEGAS_1515]. KEGG R04967.
- H(+) + trans-Dec-2-enoyl-[acp] + NADPH <=> decanoyl-[acyl-carrier protein] + NADP(+) in the intracellular. Decanoyl-[acyl-carrier protein]:malonyl-CoA C-acyltransferase(decarboxylating, oxoacyl- and enoyl-reducing and thioester-hydrolysing) (EC 1.3.1.10, 2.3.1.85), encoded by LEGAS_RS07520 [LEGAS_1515]. KEGG R04962.
- H(+) + NADH(2-) + trans-Dec-2-enoyl-[acp] <=> decanoyl-[acyl-carrier protein] + NAD(+) in the intracellular. Decanoyl-[acyl-carrier protein]:malonyl-CoA C-acyltransferase(decarboxylating, oxoacyl- and enoyl-reducing) (EC 1.3.1.9, 2.3.1.86), encoded by LEGAS_RS07520 [LEGAS_1515]. KEGG R04961.
- CO(2) + 3-Oxododecanoyl-[acp] + holo-[acyl-carrier protein] <=> decanoyl-[acyl-carrier protein] + carboxyacetyl-[acyl-carrier protein] in the intracellular. Decanoyl-[acyl-carrier protein]:malonyl-[acyl-carrier-protein] C-acyltransferase (decarboxylating) (EC 2.3.1.179, 2.3.1.180, 2.3.1.41, 2.3.1.85, 2.3.1.86), encoded by fabF [LEGAS_1512]. KEGG R04963.
- CO(2) + 3-Oxodecanoyl-[acp] + holo-[acyl-carrier protein] <=> carboxyacetyl-[acyl-carrier protein] + octanoyl-[acyl-carrier protein] in the intracellular. Octanoyl-[acyl-carrier protein]:malonyl-[acyl-carrier-protein] C-acyltransferase (decarboxylating) (EC 2.3.1.179, 2.3.1.180, 2.3.1.41, 2.3.1.85, 2.3.1.86), encoded by fabF [LEGAS_1512]. KEGG R04960.
- CO(2) + 3-Oxooctanoyl-[acp] + holo-[acyl-carrier protein] <=> carboxyacetyl-[acyl-carrier protein] + Hexanoyl-[acp] in the intracellular. hexanoyl-[acyl-carrier protein]:malonyl-[acyl-carrier-protein] C-acyltransferase (decarboxylating) (EC 2.3.1.179, 2.3.1.180, 2.3.1.41, 2.3.1.85, 2.3.1.86), encoded by fabF [LEGAS_1512]. KEGG R04957.
- H(+) + NADH(2-) + trans-Hex-2-enoyl-[acp] <=> Hexanoyl-[acp] + NAD(+) in the intracellular. Hexanoyl-[acyl-carrier protein]:malonyl-CoA C-acyltransferase(decarboxylating, oxoacyl- and enoyl-reducing) (EC 1.3.1.9, 2.3.1.86), encoded by LEGAS_RS07520 [LEGAS_1515]. KEGG R04955.
- H(+) + trans-Hex-2-enoyl-[acp] + NADPH <=> Hexanoyl-[acp] + NADP(+) in the intracellular. Hexanoyl-[acyl-carrier protein]:oxoacyl- and enoyl-reducing and thioester-hydrolysing) (EC 1.3.1.10, 2.3.1.85), encoded by LEGAS_RS07520 [LEGAS_1515]. KEGG R04956.
- H(+) + trans-Oct-2-enoyl-[acp] + NADPH <=> NADP(+) + octanoyl-[acyl-carrier protein] in the intracellular. Octanoyl-[acyl-carrier protein]:malonyl-CoA C-acyltransferase(decarboxylating, oxoacyl- and enoyl-reducing and thioester-hydrolysing) (EC 1.3.1.10, 2.3.1.85), encoded by LEGAS_RS07520 [LEGAS_1515]. KEGG R04959.
- H(+) + But-2-enoyl-[acyl-carrier protein] + NADPH <=> Butyryl-[acp] + NADP(+) in the intracellular. Butyryl-[acyl-carrier protein]:malonyl-CoA C-acyltransferase(decarboxylating, oxoacyl- and enoyl-reducing and thioester-hydrolysing) (EC 1.3.1.10), encoded by LEGAS_RS07520 [LEGAS_1515]. KEGG R04430.
- H(+) + NADH(2-) + But-2-enoyl-[acyl-carrier protein] <=> Butyryl-[acp] + NAD(+) in the intracellular. Butyryl-[acyl-carrier protein]:malonyl-CoA C-acyltransferase(decarboxylating, oxoacyl- and enoyl-reducing) (EC 1.3.1.9, 2.3.1.86), encoded by LEGAS_RS07520 [LEGAS_1515]. KEGG R04429.
- CO(2) + 3-Oxohexanoyl-[acp] + holo-[acyl-carrier protein] <=> carboxyacetyl-[acyl-carrier protein] + Butyryl-[acp] in the intracellular. butyryl-[acyl-carrier protein]:malonyl-[acyl-carrier-protein] C-acyltransferase (decarboxylating) (EC 2.3.1.179, 2.3.1.180, 2.3.1.41, 2.3.1.85, 2.3.1.86), encoded by fabF [LEGAS_1512]. KEGG R04952.
- CoA + carboxyacetyl-[acyl-carrier protein] <=> malonyl-CoA(5-) + holo-[acyl-carrier protein] in the intracellular. Malonyl-CoA:[acyl-carrier-protein] S-malonyltransferase (EC 2.3.1.0, 2.3.1.39, 2.3.1.85, 2.3.1.86), encoded by LEGAS_RS07515 [LEGAS_1514]. KEGG R01626.
- H(+) + malonyl-CoA(5-) + ADP + phosphate <=> acetyl-CoA(4-) + ATP + bicarbonate in the intracellular. Acetyl-CoA:carbon-dioxide ligase (ADP-forming) (EC 6.4.1.2), encoded by accA [LEGAS_1507] or LEGAS_RS07485 [LEGAS_1508] or LEGAS_RS07490 [LEGAS_1509] or accB [LEGAS_1511]. KEGG R00742.
- H(+) + NADH(2-) + trans-Oct-2-enoyl-[acp] <=> NAD(+) + octanoyl-[acyl-carrier protein] in the intracellular. Octanoyl-[acyl-carrier protein]:malonyl-CoA C-acyltransferase(decarboxylating, oxoacyl- and enoyl-reducing) (EC 1.3.1.9, 2.3.1.86), encoded by LEGAS_RS07520 [LEGAS_1515]. KEGG R04958.

Subsystem: Fatty acid biosynthesis